output_orthofinder_from_IAI1 (PaulineGHG/aucomana): 4-deoxy-L-threo-hex-4-enopyranuronate degradation
Organism: an organism or community that the file does not name
3 reactions and 3 genes.

1. 5-keto 4-deoxyuronate isomerase (5.3.1.17-RXN)
   5-dehydro-4-deoxy-D-glucuronate ⇌ 3-deoxy-D-glycero-2,5-hexodiulosonate  (cytosol)
   Genes: c3440

2. ketodeoxygluconokinase (DEOXYGLUCONOKIN-RXN)
   2-dehydro-3-deoxy-D-gluconate + ATP → H+ + 2-dehydro-3-deoxy-D-gluconate 6-phosphate + ADP  (cytosol)
   Genes: c4337

3. multifunctional 2-keto-3-deoxygluconate 6-phosphate aldolase and 2-keto-4-hydroxyglutarate aldolase and oxaloacetate decarboxylase (KDPGALDOL-RXN)
   2-dehydro-3-deoxy-D-gluconate 6-phosphate → pyruvate + D-glyceraldehyde 3-phosphate  (cytosol)
   Genes: c2263

Genes: c3440, c4337, c2263